Vitamin B2 metabolism in Gemella haemolysans ATCC 10379
Subsystem of AGORA 1.03 Gemella haemolysans ATCC 10379, a genome-scale metabolic model of Gemella haemolysans ATCC 10379. It holds 14 reactions and 13 genes.

1. 3,4-Dihydroxy-2-butanone-4-phosphate synthase (DB4PS), EC 4.1.99.12
   D-ribulose 5-phosphate(2-) => 3,4-dihydroxy-2-butanone 4-phosphate + Formate + H+  (cytosol)
   Genes: 546270.5.peg.41

2. riboflavin synthase (RBFSa), EC 2.5.1.78, 2.5.1.9
   4-(1-D-Ribitylamino)-5-aminouracil + 3,4-dihydroxy-2-butanone 4-phosphate => 6,7-Dimethyl-8-(1-D-ribityl)lumazine + 2 H2O + phosphate  (cytosol)
   Genes: 546270.5.peg.42

3. riboflavin synthase (RBFSb), EC 2.5.1.9
   2 6,7-Dimethyl-8-(1-D-ribityl)lumazine => 4-(1-D-Ribitylamino)-5-aminouracil + Riboflavin  (cytosol)
   Genes: 546270.5.peg.40

4. flavin reductase (NAD) (FLVRx), EC 1.5.1.36, 1.5.1.41
   H+ + NADH + Riboflavin => NAD+ + Reduced riboflavin  (cytosol)
   Genes: g.2189.peg.957

5. Riboflavin Kinase (RBFK), EC 2.7.1.26
   ATP + Riboflavin => ADP + FMN + H+  (cytosol)
   Genes: 546270.5.peg.1309

6. FMN Adenylyltransferase (FMNAT), EC 2.7.7.2
   ATP + FMN + H+ => FAD + Diphosphate  (cytosol)
   Genes: 546270.5.peg.1309

7. Ferroxidase (FERO), EC 1.16.3.1
   4 Fe2+ + 4 H+ + O2 => 4 Fe3+ + 2 H2O  (cytosol)
   Genes: g.2189.peg.1589

8. GTP cyclohydrolase II (GTPCII)
   GTP + 3 H2O => 2,5-Diamino-6-hydroxy-4-(5-phosphoribosylamino)-pyrimidine + Formate + 2 H+ + Diphosphate  (cytosol)
   Genes: g.2189.peg.1369

9. diaminohydroxyphosphoribosylaminopyrimidine deaminase (DHPPDA)
   2,5-Diamino-6-hydroxy-4-(5-phosphoribosylamino)-pyrimidine + H2O + H+ => 5-Amino-6-(5-phosphoribosylamino)uracil + Ammonium  (cytosol)
   Genes: (g.2189.peg.1135 and g.2189.peg.1135) or g.2189.peg.180

10. 5-amino-6-(5-phosphoribosylamino)uracil reductase (APRAUR), EC 1.1.1.193
   5-Amino-6-(5-phosphoribosylamino)uracil + H+ + NADPH => 5-Amino-6-(5-phosphoribitylamino)uracil + NADP+  (cytosol)
   Genes: 546270.5.peg.39

11. GTP cyclohydrolase II (25drapp) (GTPCII2), EC 3.5.4.25
   GTP + 3 H2O => 2,5-Diamino-6-(ribosylamino)-4-(3H)-pyrimidinone 5-phosphate + Formate + 2 H+ + Diphosphate  (cytosol)
   Genes: 546270.5.peg.41

12. diaminohydroxyphosphoribosylaminopryrimidine deaminase (25drapp) (DHPPDA2), EC 3.5.4.26
   2,5-Diamino-6-(ribosylamino)-4-(3H)-pyrimidinone 5-phosphate + H2O + H+ => 5-Amino-6-(5-phosphoribosylamino)uracil + Ammonium  (cytosol)
   Genes: 546270.5.peg.39

13. GTP diphosphokinase (GTPDPK), EC 2.7.6.5
   ATP + GTP => AMP + Guanosine 3-diphosphate 5-triphosphate + H+  (cytosol)
   Genes: g.2189.peg.625 or g.2189.peg.1004

14. 5-Nucleotidase (dTMP) (NTD5_a), EC 3.1.3.35, 3.1.3.5, 3.1.3.89
   H2O + NMN => phosphate + N-Ribosylnicotinamide  (cytosol)
   Genes: g.2189.peg.1563